One subsystem of Path2Models BMID000000141209, a genome-scale metabolic model of Streptococcus gallolyticus (strain ATCC BAA-2069): 4 reactions and 4 genes.
The model assigns no subsystems; reactions are grouped by the KEGG pathway of their KEGG reaction, so a group may be only a fragment of its pathway. Arrows are two-way because the pipeline did not curate directions.

1. dTDP-6-deoxy-L-talose:NADP+ 4-oxidoreductase, EC 1.1.1.133, 1.1.1.134
   H(+) + dTDP-4-dehydro-6-deoxy-L-mannose(2-) + NADPH <=> NADP(+) + dTDP-6-deoxy-beta-L-mannose  (intracellular)
   Genes: SGGBAA2069_c14060
   KEGG R02776, R02777

2. dTDP-4-dehydro-6-deoxy-D-glucose 3,5-epimerase, EC 5.1.3.13
   dTDP-4-dehydro-6-deoxy-L-mannose(2-) <=> dTDP-4-dehydro-6-deoxy-alpha-D-glucose  (intracellular)
   Genes: SGGBAA2069_c08040
   KEGG R06514

3. dTDPglucose 4,6-hydro-lyase, EC 4.2.1.46
   H2O + dTDP-4-dehydro-6-deoxy-alpha-D-glucose <=> dTDP-alpha-D-glucose  (intracellular)
   Genes: SGGBAA2069_c08050
   KEGG R06513

4. dTTP:alpha-D-glucose-1-phosphate thymidylyltransferase, EC 2.7.7.24, 2.7.7.33
   H(+) + diphosphate(3-) + dTDP-alpha-D-glucose <=> H(+) + dTTP(3-) + alpha-D-glucose 1-phosphate(2-)  (intracellular)
   Genes: SGGBAA2069_c08030
   KEGG R02328

Subsystem: Polyketide sugar unit biosynthesis